521097.5 (emmamglass/PATHGENN): Glycine, serine and threonine metabolism
Organism: Capnocytophaga ochracea DSM 7271
20 reactions and 20 genes.
The model file names no subsystems; reactions are grouped by the subsystem or pathway that their identifiers have in BiGG, VMH, KEGG or MetaCyc, so a group may be only a fragment of its pathway.
Identifiers like coc:Coch_1962 are KEGG genes, often of other species, which seem to stand in for this genome's matching genes.

1. 3Php Transaminase, EC 2.6.1.52
   phosphoserine + 2-Oxoglutarate ⇌ 3-Phosphonooxypyruvate + L-Glutamate  (cytosol)
   Genes: coc:Coch_1962

2. Phosphoglycerate Dehydrogenase, EC 1.1.1.95
   3-Phosphoglycerate + NAD ⇌ NADH + H+ + 3-Phosphonooxypyruvate  (cytosol)
   Genes: coc:Coch_1745 or coc:Coch_1659

3. Cdp-Diacylglycerol:L-Serine 3-Phosphatidyltransferase, EC 2.7.8.8
   L-Serine + CDP-diacylglycerol ⇌ CMP + H+ + ps_BS  (cytosol)
   Genes: coc:Coch_2102

4. D-Glycerate Dehydrogenase, EC 1.1.1.26, 1.1.1.29, 1.1.1.81
   Glycerate + NAD ⇌ Hydroxypyruvate + NADH + H+  (cytosol)
   Genes: coc:Coch_1961

5. Homoserine Dehydrogenase, EC 1.1.1.3
   L-Homoserine + NAD ⇌ NADH + H+ + L-Aspartate4-semialdehyde  (cytosol)
   Genes: coc:Coch_0411

6. Aspartate-Semialdehyde Dehydrogenase, EC 1.2.1.11
   4-Phospho-L-aspartate + NADPH + H+ ⇌ L-Aspartate4-semialdehyde + NADP + Phosphate  (cytosol)
   Genes: kci:CKCE_0405 or coc:Coch_1863

7. Homoserine Dehydrogenase, EC 1.1.1.3
   NADP + L-Homoserine ⇌ NADPH + H+ + L-Aspartate4-semialdehyde  (cytosol)
   Genes: coc:Coch_0411

8. Aspartate Kinase, EC 2.7.2.4
   ATP + L-Aspartate ⇌ ADP + 4-Phospho-L-aspartate  (cytosol)
   Genes: coc:Coch_0411 or coc:Coch_0283

9. Rxn0-5234.M.Chlamyexp.L-Allo-Threonine, EC 4.1.2.48, 4.1.2.49, 4.1.2.5
   L-Allothreonine ⇌ Acetaldehyde + Glycine  (cytosol)
   Genes: coc:Coch_0102

10. Threonine Aldolase, EC 4.1.2.5
   L-Threonine ⇌ Glycine + Acetaldehyde  (cytosol)
   Genes: coc:Coch_0102

11. 5,10-Methylenetetrahydrofolate:glycine hydroxymethyltransferase, EC 2.1.2.1
   L-Serine + Tetrahydrofolate ⇌ H2O + Glycine + 5-10-Methylenetetrahydrofolate  (cytosol)
   Genes: coc:Coch_1617

12. Acetyl-Coa:Glycine C-Acetyltransferase, EC 2.3.1.29
   Acetyl-CoA + Glycine ⇌ L-2-Amino-acetoacetate + CoA  (cytosol)
   Genes: coc:Coch_1830

13. L-serine dehydratase, EC 4.3.1.19
   L-Threonine → NH3 + 2-Oxobutyrate  (cytosol)
   Genes: coc:Coch_0944

14. L-Serine Ammonia-Lyase, EC 4.2.1.13, 4.3.1.17, 4.3.1.19
   L-Serine → NH3 + Pyruvate  (cytosol)
   Genes: coc:Coch_0944 or coc:Coch_2109

15. Creatine amidinohydrolase, EC 3.5.3.3
   Creatine + H2O → Sarcosine + Urea  (cytosol)
   Genes: mmar:MODMU_3069

16. ATP:L-homoserine O-phosphotransferase, EC 2.7.1.39
   ATP + L-Homoserine → O-Phospho-L-homoserine + ADP + H+  (cytosol)
   Genes: hsw:Hsw_PA0101

17. dihydrolipoylprotein:NAD+ oxidoreductase, EC 1.8.1.4
   Dihydrolipolprotein + NAD ⇌ Lipoylprotein + NADH + H+  (cytosol)
   Genes: coc:Coch_2155 or coc:Coch_2179

18. L-Serine Hydro-Lyase (Adding Hydrogen Sulfide, L-Cysteine-Forming), EC 4.2.1.22
   L-Serine + H+ + H2S ⇌ H2O + L-Cysteine  (cytosol)
   Genes: coc:Coch_1829

19. CYSTATHIONINE-BETA-SYNTHASE-RXN, EC 4.2.1.22
   L-Serine + Homocysteine ⇌ H2O + (2R)-2-azaniumyl-4-{[(2R)-2-azaniumyl-2-carboxylatoethyl]sulfanyl}butanoate  (cytosol)
   Genes: coc:Coch_1829

20. Cystathionine gamma-lyase, EC 4.4.1.1
   Cystathionine + H2O → NH3 + L-Cysteine + 2-Oxobutyrate  (cytosol)
   Genes: coc:Coch_1685

Genes: coc:Coch_1962, kci:CKCE_0405, coc:Coch_1863, coc:Coch_2102, coc:Coch_1745, coc:Coch_1659, coc:Coch_1961, coc:Coch_0411, coc:Coch_0283, coc:Coch_0102, coc:Coch_0944, coc:Coch_2109, coc:Coch_1617, coc:Coch_1830, mmar:MODMU_3069, hsw:Hsw_PA0101, coc:Coch_2155, coc:Coch_2179, coc:Coch_1829, coc:Coch_1685